A KEGG organism pathway
Organism: Bifidobacterium animalis subsp. lactis ATCC 27673 (Prokaryotes > Bacteria > Actinomycetota > Bifidobacterium)
The steps and any description are KEGG's general ones. This genome's genes are matched to them by orthology.

Reaction sequence 1 (genes listed for only part of it):
Step 1: D-Glyceraldehyde 3-phosphate + Pyruvate <=> 1-Deoxy-D-xylulose 5-phosphate. Pyruvate + D-Glyceraldehyde 3-phosphate <=> 1-Deoxy-D-xylulose 5-phosphate + CO2 (R05636, EC 2.2.1.7). Catalysed by 1-deoxy-D-xylulose-5-phosphate synthase: BLAC_02975.
Step 2: 1-Deoxy-D-xylulose 5-phosphate => 2-C-Methyl-D-erythritol 4-phosphate. 2-C-Methyl-D-erythritol 4-phosphate + NADP+ <=> 1-Deoxy-D-xylulose 5-phosphate + NADPH + H+ (R05688, EC 1.1.1.267). Catalysed by 1-deoxy-D-xylulose-5-phosphate reductoisomerase: BLAC_06305.
Step 3: 2-C-Methyl-D-erythritol 4-phosphate => 4-(Cytidine 5'-diphospho)-2-C-methyl-D-erythritol. 2-C-Methyl-D-erythritol 4-phosphate + CTP <=> 4-(Cytidine 5'-diphospho)-2-C-methyl-D-erythritol + Diphosphate (R05633, EC 2.7.7.60). Catalysed by 2-C-methyl-D-erythritol 4-phosphate cytidylyltransferase: BLAC_01670.
Step 4: 4-(Cytidine 5'-diphospho)-2-C-methyl-D-erythritol => 2-Phospho-4-(cytidine 5'-diphospho)-2-C-methyl-D-erythritol. 4-(Cytidine 5'-diphospho)-2-C-methyl-D-erythritol + ATP <=> 2-Phospho-4-(cytidine 5'-diphospho)-2-C-methyl-D-erythritol + ADP (R05634, EC 2.7.1.148). Catalysed by 4-diphosphocytidyl-2-C-methyl-D-erythritol kinase: BLAC_08035.
Step 5: 2-Phospho-4-(cytidine 5'-diphospho)-2-C-methyl-D-erythritol => 2-C-Methyl-D-erythritol 2,4-cyclodiphosphate. 2-Phospho-4-(cytidine 5'-diphospho)-2-C-methyl-D-erythritol <=> 2-C-Methyl-D-erythritol 2,4-cyclodiphosphate + CMP (R05637, EC 4.6.1.12). Catalysed by 2-C-methyl-D-erythritol 2,4-cyclodiphosphate synthase: ispF (BLAC_05010).
Step 6: 2-C-Methyl-D-erythritol 2,4-cyclodiphosphate => 1-Hydroxy-2-methyl-2-butenyl 4-diphosphate. 2-C-Methyl-D-erythritol 2,4-cyclodiphosphate + 2 Reduced ferredoxin <=> 1-Hydroxy-2-methyl-2-butenyl 4-diphosphate + H2O + 2 Oxidized ferredoxin (R08689, EC 1.17.7.1). Catalysed by (E)-4-hydroxy-3-methylbut-2-enyl-diphosphate synthase: ispG (BLAC_06300). Alternatively: 1-Hydroxy-2-methyl-2-butenyl 4-diphosphate + H2O + Oxidized flavodoxin <=> 2-C-Methyl-D-erythritol 2,4-cyclodiphosphate + Reduced flavodoxin (R10859, EC 1.17.7.3). Catalysed by (E)-4-hydroxy-3-methylbut-2-enyl-diphosphate synthase: ispG.
Step 7: 1-Hydroxy-2-methyl-2-butenyl 4-diphosphate => Isopentenyl diphosphate. 1-Hydroxy-2-methyl-2-butenyl 4-diphosphate + 2 Reduced ferredoxin + 2 H+ <=> Isopentenyl diphosphate + 2 Oxidized ferredoxin + H2O (R05884, EC 1.17.7.4). Catalysed by 4-hydroxy-3-methylbut-2-en-1-yl diphosphate reductase: ispH (BLAC_05930).
Step 8: Isopentenyl diphosphate <=> Dimethylallyl diphosphate. Reaction R01123. No gene is listed for this step.

Reaction sequence 2:
Step 1: Dimethylallyl diphosphate + Isopentenyl diphosphate => Geranyl diphosphate. Dimethylallyl diphosphate + Isopentenyl diphosphate <=> Diphosphate + Geranyl diphosphate (R01658, EC 2.5.1.1). Catalysed by geranylgeranyl diphosphate synthase, type I: BLAC_05565.
Step 2: Geranyl diphosphate + Isopentenyl diphosphate => trans,trans-Farnesyl diphosphate. Geranyl diphosphate + Isopentenyl diphosphate <=> Diphosphate + trans,trans-Farnesyl diphosphate (R02003, EC 2.5.1.10). Catalysed by geranylgeranyl diphosphate synthase, type I: BLAC_05565.
Step 3: trans,trans-Farnesyl diphosphate + Isopentenyl diphosphate => Geranylgeranyl diphosphate. trans,trans-Farnesyl diphosphate + Isopentenyl diphosphate <=> Diphosphate + Geranylgeranyl diphosphate (R02061, EC 2.5.1.29). Catalysed by geranylgeranyl diphosphate synthase, type I: BLAC_05565.

Further reactions:
1-Hydroxy-2-methyl-2-butenyl 4-diphosphate => Dimethylallyl diphosphate. Dimethylallyl diphosphate + 2 Oxidized ferredoxin + H2O <=> 1-Hydroxy-2-methyl-2-butenyl 4-diphosphate + 2 Reduced ferredoxin + 2 H+ (R08210, EC 1.17.7.4). Catalysed by 4-hydroxy-3-methylbut-2-en-1-yl diphosphate reductase: ispH.
trans,trans-Farnesyl diphosphate => di-trans,poly-cis-Undecaprenyl diphosphate. trans,trans-Farnesyl diphosphate + 8 Isopentenyl diphosphate <=> di-trans,poly-cis-Undecaprenyl diphosphate + 8 Diphosphate (R06447, EC 2.5.1.31). Catalysed by undecaprenyl diphosphate synthase: BLAC_06285.

Compounds on the reference map, across all species:
Pyruvate; Acetyl-CoA; D-Glyceraldehyde 3-phosphate; Isopentenyl diphosphate; Dimethylallyl diphosphate; Acetoacetyl-CoA; Geranyl diphosphate; Geranylgeranyl diphosphate; (S)-3-Hydroxy-3-methylglutaryl-CoA; (R)-Mevalonate; trans,trans-Farnesyl diphosphate; (R)-5-Phosphomevalonate; (2E,6E)-Farnesol; (R)-5-Diphosphomevalonate; all-trans-Hexaprenyl diphosphate; cis-1,4-Polyisoprene; 2-trans,6-trans-Farnesal; all-trans-Nonaprenyl diphosphate; all-trans-Octaprenyl diphosphate; all-trans-Heptaprenyl diphosphate; Protein C-terminal S-farnesyl-L-cysteine; di-trans,poly-cis-Undecaprenyl diphosphate; Protein C-terminal S-farnesyl-L-cysteine methyl ester; Phytyl diphosphate; ditrans,polycis-Polyprenyl diphosphate; Polyprenol; 2-C-Methyl-D-erythritol 4-phosphate; 4-(Cytidine 5'-diphospho)-2-C-methyl-D-erythritol; 2-Phospho-4-(cytidine 5'-diphospho)-2-C-methyl-D-erythritol; 1-Deoxy-D-xylulose 5-phosphate; 2-C-Methyl-D-erythritol 2,4-cyclodiphosphate; 1-Hydroxy-2-methyl-2-butenyl 4-diphosphate; Isoprene; 2-cis,6-trans-Farnesyl diphosphate; all-trans-Decaprenyl diphosphate; trans,octacis-Decaprenyl diphosphate; Farnesylcysteine; 2-cis,6-cis-Farnesyl diphosphate; tritrans,heptacis-Undecaprenyl diphosphate; trans,polycis-Polyprenyl diphosphate; S-Farnesyl protein; trans,trans-Farnesyl phosphate; Isopentenyl phosphate; (R)-Mevalonate 3-phosphate; (R)-Mevalonate 3,5-bisphosphate; trans-Anhydromevalonate 5-phosphate

The pathway described above: Terpenoid backbone biosynthesis - Bifidobacterium animalis subsp. lactis ATCC 27673
KEGG pathway banl00900
Class: Metabolism > Metabolism of terpenoids and polyketides

Terpenoids, also known as isoprenoids, are a large class of natural products consisting of isoprene (C5) units. There are two biosynthetic pathways, the mevalonate pathway and the non-mevalonate pathway or the MEP/DOXP pathway, for the terpenoid building blocks: isopentenyl diphosphate (IPP) and dimethylallyl diphosphate (DMAPP). The action of prenyltransferases then generates higher-order building blocks: geranyl diphosphate (GPP), farsenyl diphosphate (FPP), and geranylgeranyl diphosphate (GGPP), which are the precursors of monoterpenoids (C10), sesquiterpenoids (C15), and diterpenoids (C20), respectively. Condensation of these building blocks gives rise to the precursors of sterols (C30) and carotenoids (C40). The MEP/DOXP pathway is absent in higher animals and fungi, but in green plants the MEP/DOXP and mevalonate pathways co-exist in separate cellular compartments. The MEP/DOXP pathway, operating in the plastids, is responsible for the formation of essential oil monoterpenes and linalyl acetate, some sesquiterpenes, diterpenes, and carotenoids and phytol. The mevalonate pathway, operating in the cytosol, gives rise to triterpenes, sterols, and most sesquiterpenes.

Related pathways:
Glycolysis / Gluconeogenesis; Cysteine and methionine metabolism
